AGORA2 Moraxella bovoculi 237: Alanine and aspartate metabolism
Organism: Moraxella bovoculi 237
6 reactions and 6 genes.
Reactions are grouped by the subsystem they have in other AGORA2 strains.

- L-alanine <-> D-alanine in the cytoplasm. Alanine Racemase (EC 5.1.1.1), encoded by MBO_RS02175.
- 2 D-alanine + ATP -> ADP + D-Alanyl-D-alanine + H+ + phosphate in the cytoplasm. D-alanine--D-alanine ligase (EC 6.3.2.4), no gene assigned.
- D-alanine + FAD + H2O -> FADH2 + Ammonium + Pyruvate in the cytoplasm. D-Amino acid dehydrogenase (EC 1.4.99.1), encoded by MBO_RS03420 or MBO_RS06060.
- L-aspartate + ATP + L-citrulline -> AMP + N(omega)-(L-Arginino)succinate + H+ + Diphosphate in the cytoplasm. Argininosuccinate Synthase (EC 6.3.4.5), encoded by MBO_RS05060.
- N(omega)-(L-Arginino)succinate <-> L-arginine + Fumarate in the cytoplasm. Argininosuccinate Lyase (EC 4.3.2.1), encoded by MBO_RS03750.
- 2-Oxoglutarate + L-aspartate <-> L-glutamate + Oxaloacetate in the cytoplasm. Aspartate Transaminase (EC 2.6.1.1), encoded by MBO_RS02620.